One subsystem of iIS312_Trypomastigote_20260219_7027 (ranaabarghout/kinGEMs), a genome-scale metabolic model of an organism or community that the file does not name: 7 reactions and 7 genes.
The model file names no subsystems; reactions are grouped by the subsystem or pathway that their identifiers have in BiGG, VMH, KEGG or MetaCyc, so a group may be only a fragment of its pathway.

- NAD+ + L-Proline => 1-Pyrroline-5-carboxylate + 2 H+ + NADH in the mitochondria. Proline oxidase  NAD   mitochondrial (EC 1.5.1.2, 1.5.99.8), encoded by TCDM_02525. Closed in the default model.
- L-Arginine + H2O => L Ornithine C5H13N2O2 + Urea in the peroxisome/glyoxysome. Arginase, encoded by TCDM_00553.
- L-Glutamate 5-phosphate + H+ + NADPH => L-Glutamate 5-semialdehyde + NADP+ + Phosphate in the cytosol. Glutamate-5-semialdehyde dehydrogenase (EC 1.2.1.41), encoded by TCDM_02659.
- Agmatine + H2O => Putrescine + Urea in the cytosol. Agmatinase (EC 3.5.3.11), encoded by TCDM_10701.
- 1-Pyrroline-5-carboxylate + 2 H+ + NADPH => NADP+ + L-Proline in the cytosol. Pyrroline-5-carboxylate reductase (EC 1.5.1.2), encoded by TCDM_02525. Closed in the default model.
- S-Adenosyl-L-methionine + H+ => S-Adenosylmethioninamine + CO2 in the cytosol. Adenosylmethionine decarboxylase (EC 4.1.1.50), encoded by TCDM_02113 or TCDM_02116. Closed in the default model.
- ATP C10H12N5O13P3 + Reduced glutathione + Spermidine => ADP C10H12N5O10P2 + Glutathionylspermidine + H+ + Phosphate in the cytosol. Glutathionylspermidine synthetase (EC 6.3.1.8, 6.3.1.9), encoded by TCDM_08300. Closed in the default model.

Subsystem: Arginine and proline metabolism